iAF1260b (zakandrewking/Theseus): Nucleotide Salvage Pathway
Organism: Escherichia coli str. K-12 substr. MG1655
131 reactions and 67 genes.

- 2 3 Cyclic UMP + H2O -> 3 UMP + H in the periplasm. 2 3 cyclic nucleotide phosphodiesterase UMP periplasm (EC 3.1.4.16), encoded by cpdB.
- 3 UMP + H2O -> Uridine + Phosphate in the periplasm. 3 nucleotidase UMP periplasm (EC 3.1.3.6), encoded by cpdB.
- H2O + 2 3 Cyclic CMP -> 3 cmp + H in the periplasm. 2 3 cyclic nucleotide phosphodiesterase CMP periplasm (EC 3.1.4.16), encoded by cpdB.
- 3 cmp + H2O -> Cytidine + Phosphate in the periplasm. 3 nucleotidase CMP periplasm (EC 3.1.3.6), encoded by cpdB.
- 2 3 Cyclic AMP + H2O -> H + 3 AMP in the periplasm. 2 3 cyclic nucleotide phosphodiesterase AMP periplasm (EC 3.1.4.16), encoded by cpdB.
- H2O + 3 AMP -> Adenosine + Phosphate in the periplasm. 3 nucleotidase AMP periplasm (EC 3.1.3.6), encoded by cpdB.
- H2O + 2 3 Cyclic GMP -> 3 GMP + H in the periplasm. 2 3 cyclic nucleotide phosphodiesterase GMP periplasm (EC 3.1.4.16), encoded by cpdB.
- H2O + 3 GMP -> Guanosine + Phosphate in the periplasm. 3 nucleotidase GMP periplasm (EC 3.1.3.6), encoded by cpdB.
- ATP + AMP <-> 2 ADP in the cytosol. adenylate kinase (EC 2.7.4.3), encoded by adk.
- GTP + AMP <-> ADP + GDP in the cytosol. adentylate kinase GTP (EC 2.7.4.10, 2.7.4.4), encoded by adk.
- ATP -> cAMP + Diphosphate in the cytosol. adenylate cyclase (EC 4.6.1.1), encoded by cyaA.
- cAMP + H2O -> AMP + H in the cytosol. 3 5 cyclic nucleotide phosphodiesterase (EC 3.1.4.17, 3.1.4.53), encoded by dosP.
- ADPribose + H2O -> AMP + alpha D Ribose 5 phosphate + 2 H in the cytosol. ADPribose diphosphatase (EC 3.6.1.13), encoded by nudE.
- AMP + H2O -> alpha D Ribose 5 phosphate + Adenine in the cytosol. AMP nucleosidase (EC 3.2.2.4), encoded by amn.
- H2O + H + Adenine -> Ammonium + Hypoxanthine in the cytosol. adenine deaminase (EC 3.5.4.2), encoded by adeD.
- H2O + Hypoxanthine + NAD+ -> Nicotinamide adenine dinucleotide reduced + Xanthine + H in the cytosol. hypoxanthine dehydrogenase (EC 1.17.1.4), encoded by xdhA and xdhB and xdhC.
- Xanthosine + Phosphate <-> Xanthine + alpha D Ribose 1 phosphate in the cytosol. purine nucleoside phosphorylase Xanthosine (EC 2.4.2.-, 2.4.2.1), encoded by xapA.
- Adenosine + Phosphate <-> Adenine + alpha D Ribose 1 phosphate in the cytosol. purine nucleoside phosphorylase Adenosine (EC 2.4.2.1), encoded by deoD.
- 5 Phospho alpha D ribose 1 diphosphate + Adenine -> Diphosphate + AMP in the cytosol. adenine phosphoribosyltransferase (EC 2.4.2.7, 2.4.2.8), encoded by apt.
- Phosphate + Deoxyadenosine <-> Adenine + 2 Deoxy D ribose 1 phosphate in the cytosol. purine nucleoside phosphorylase Deoxyadenosine (EC 2.4.2.1), encoded by deoD.
- Deoxyuridine + Phosphate <-> Uracil + 2 Deoxy D ribose 1 phosphate in the cytosol. deoxyuridine phosphorylase (EC 2.4.2.1, 2.4.2.2, 2.4.2.3), encoded by deoA or deoD.
- Deoxyguanosine + Phosphate <-> Guanine + 2 Deoxy D ribose 1 phosphate in the cytosol. purine nucleoside phosphorylase Deoxyguanosine (EC 2.4.2.1, 2.4.2.4), encoded by xapA or deoD.
- Deoxyinosine + Phosphate <-> Hypoxanthine + 2 Deoxy D ribose 1 phosphate in the cytosol. purine nucleoside phosphorylase Deoxyinosine (EC 2.4.2.1, 2.4.2.4), encoded by xapA or deoD.
- Thymidine + Phosphate <-> Thymine + 2 Deoxy D ribose 1 phosphate in the cytosol. thymidine phosphorylase (EC 2.4.2.2, 2.4.2.4), encoded by deoA.
- Hypoxanthine + 5 Phospho alpha D ribose 1 diphosphate -> IMP + Diphosphate in the cytosol. hypoxanthine phosphoribosyltransferase Hypoxanthine (EC 2.4.2.8), encoded by gpt or hpt.
- H2O + IMP -> Inosine + Phosphate in the cytosol. 5 nucleotidase IMP (EC 3.1.3.5, 3.1.3.99), encoded by umpG.
- H2O + Inosine -> D Ribose + Hypoxanthine in the cytosol. Inosine hydrolase (EC 3.2.2.1, 3.2.2.2, 3.2.2.8), encoded by rihC.
- Phosphate + Inosine <-> Hypoxanthine + alpha D Ribose 1 phosphate in the cytosol. purine nucleoside phosphorylase Inosine (EC 2.4.2.1, 2.4.2.15), encoded by xapA or deoD.
- Phosphate + Guanosine <-> Guanine + alpha D Ribose 1 phosphate in the cytosol. purine nucleoside phosphorylase Guanosine (EC 2.4.2.1, 2.4.2.15), encoded by xapA or deoD.
- Guanine + H + H2O -> Ammonium + Xanthine in the cytosol. guanine deaminase (EC 3.5.4.3), encoded by guaD.
- H2O + Xanthine + NAD+ -> Nicotinamide adenine dinucleotide reduced + Urate + H in the cytosol. xanthine dehydrogenase (EC 1.17.1.4), encoded by xdhA and xdhB and xdhC.
- Xanthine + 5 Phospho alpha D ribose 1 diphosphate -> Diphosphate + Xanthosine 5 phosphate in the cytosol. xanthine phosphoribosyltransferase (EC 2.4.2.22, 2.4.2.8), encoded by gpt.
- Xanthosine 5 phosphate + H2O -> Phosphate + Xanthosine in the cytosol. 5 nucleotidase XMP (EC 3.1.3.5), encoded by umpG.
- H2O + Xanthosine -> Xanthine + D Ribose in the cytosol. Xanthosine hydrolase (EC 3.2.2.1), encoded by rihC.
- Guanine + 5 Phospho alpha D ribose 1 diphosphate -> GMP + Diphosphate in the cytosol. guanine phosphoribosyltransferase (EC 2.4.2.22, 2.4.2.7, 2.4.2.8), encoded by gpt or hpt.
- GMP + ATP <-> GDP + ADP in the cytosol. guanylate kinase GMPATP (EC 2.7.4.8), encoded by gmk.
- GMP + H2O -> Guanosine + Phosphate in the cytosol. 5 nucleotidase GMP (EC 3.1.3.5), encoded by umpG.
- Guanosine + ATP -> GMP + H + ADP in the cytosol. guanosine kinase (EC 2.7.1.73), encoded by gsk.
- Uridine + Phosphate <-> alpha D Ribose 1 phosphate + Uracil in the cytosol. pyrimidine nucleoside phosphorylase uracil (EC 2.4.2.2, 2.4.2.3), encoded by udp.
- Uracil + 5 Phospho alpha D ribose 1 diphosphate -> UMP + Diphosphate in the cytosol. uracil phosphoribosyltransferase (EC 2.4.2.9), encoded by upp.
- UMP + H2O -> Uridine + Phosphate in the cytosol. 5 nucleotidase UMP (EC 3.1.3.5), encoded by yjjG or umpG.
- Uridine + GTP -> GDP + UMP + H in the cytosol. uridine kinase GTPUridine (EC 2.7.1.48), encoded by udk.
- UMP + ATP <-> ADP + UDP in the cytosol. UMP kinase (EC 2.7.4.14, 2.7.4.22, 2.7.4.4), encoded by cmk or pyrH.
- Inosine + ATP -> ADP + H + IMP in the cytosol. insosine kinase (EC 2.7.1.73), encoded by gsk.
- P1 P4 Bis 5 adenosyl tetraphosphate + H2O -> 2 H + 2 ADP in the cytosol. Ap4A hydrolase (EC 3.6.1.41), encoded by apaH.
- P1 P5 Bis 5 adenosyl pentaphosphate + H2O -> ADP + 2 H + ATP in the cytosol. Ap5A hydrolase (EC 3.6.1.61), encoded by apaH.
- H2O + ATP + H -> Ammonium + ITP in the cytosol. ATP amine hydrolysis spontaneous (EC 3.5.4.17, 3.5.4.18), spontaneous (no gene).
- ITP + AMP <-> ADP + IDP in the cytosol. adentylate kinase ITP, encoded by adk.
- H2O + ITP -> Phosphate + H + IDP in the cytosol. nucleoside triphosphatase ITP (EC 3.6.1, 3.6.1.5), encoded by yjjX or rsgA.
- H2O + ITP -> Diphosphate + H + IMP in the cytosol. Nucleoside triphosphate pyrophosphorylase itp (EC 3.6.1.-, 3.6.1.8, 3.6.1.9), encoded by rdgB.
- H2O + CMP -> Cytosine + alpha D Ribose 5 phosphate in the cytosol. CMP nucleosidase (EC 3.2.2.10), no gene assigned.
- Cytosine + H + H2O -> Uracil + Ammonium in the cytosol. Cytosine deaminase (EC 3.5.4.1), encoded by codA.
- CMP + ATP <-> ADP + CDP in the cytosol. cytidylate kinase CMP (EC 2.7.4.14, 2.7.4.25), encoded by cmk.
- ATP + CDP <-> CTP + ADP in the cytosol. nucleoside diphosphate kinase ATPCDP (EC 2.7.4.6), encoded by adk or ndk.
- CTP + H2O -> CDP + H + Phosphate in the cytosol. nucleoside triphosphatase CTP (EC 3.6.1.15, 3.6.1.5), encoded by rsgA.
- Reduced thioredoxin + CDP -> dCDP + H2O + Oxidized thioredoxin in the cytosol. ribonucleoside diphosphate reductase CDP (EC 1.17.4.1), encoded by ((nrdA and nrdB) and trxC) or ((nrdA and nrdB) and trxA).
- ATP + dCMP <-> dCDP + ADP in the cytosol. cytidylate kinase dCMP (EC 2.7.4.13, 2.7.4.14, 2.7.4.25), encoded by cmk.
- dCDP + ATP <-> dCTP + ADP in the cytosol. nucleoside diphosphate kinase ATPdCDP (EC 2.7.4.6), encoded by ndk or adk.
- dCTP + H + H2O -> Ammonium + dUTP in the cytosol. dCTP deaminase (EC 3.5.4.13), encoded by dcd.
- dUTP + H2O -> dUMP + Diphosphate + H in the cytosol. dUTP diphosphatase (EC 3.6.1.-, 3.6.1.23, 3.6.1.9), encoded by nudI or dut.
- dUMP + H2O -> Deoxyuridine + Phosphate in the cytosol. 5 nucleotidase dUMP (EC 3.1.3.5, 3.1.3.89), encoded by yfbR or umpG or yjjG.
- Deoxyuridine + ATP -> dUMP + ADP + H in the cytosol. deoxyuridine kinase ATPDeoxyuridine (EC 2.7.1.145, 2.7.1.21), encoded by tdk.
- dUMP + 5 10 Methylenetetrahydrofolate -> dTMP + 7 8 Dihydrofolate in the cytosol. thymidylate synthase (EC 2.1.1.45), encoded by thyA.
- ATP + dTMP <-> dTDP + ADP in the cytosol. dTMP kinase (EC 2.7.4.12, 2.7.4.13, 2.7.4.9), encoded by tmk.
- dTDP + ATP <-> ADP + dTTP in the cytosol. nucleoside diphosphate kinase ATPdTDP (EC 2.7.4.6), encoded by ndk or adk.
- dTTP + H2O -> Diphosphate + dTMP + H in the cytosol. Nucleoside triphosphate pyrophosphorylase dttp (EC 3.6.1.19, 3.6.1.9), encoded by nudI or mazG.
- dTMP + H2O -> Phosphate + Thymidine in the cytosol. 5 nucleotidase dTMP (EC 3.1.3.35, 3.1.3.5, 3.1.3.89), encoded by yfbR or umpG or yjjG.
- Thymidine + ATP -> dTMP + ADP + H in the cytosol. thymidine kinase ATPthymidine (EC 2.7.1.145, 2.7.1.21), encoded by tdk.
- dUMP + ATP <-> ADP + dUDP in the cytosol. uridylate kinase dUMP (EC 2.7.4.13, 2.7.4.4, 2.7.4.9), encoded by pyrH.
- dUDP + ATP <-> ADP + dUTP in the cytosol. nucleoside diphosphate kinase ATPdUDP (EC 2.7.4.6), encoded by adk or ndk.
- dCTP + H2O -> dCMP + H + Diphosphate in the cytosol. Nucleoside triphosphate pyrophosphorylase dctp (EC 3.6.1.12, 3.6.1.65, 3.6.1.9), encoded by mazG or nudI or nudG.
- dCMP + H2O -> Deoxycytidine + Phosphate in the cytosol. 5 nucleotidase dCMP (EC 3.1.3.5, 3.1.3.89), encoded by umpG or yfbR.
- Deoxycytidine + H2O + H -> Ammonium + Deoxyuridine in the cytosol. deoxycytidine deaminase (EC 3.5.4.5), encoded by cdd.
- CDP + glutaredoxin reduced -> glutaredoxin oxidized + H2O + dCDP in the cytosol. ribonucleoside diphosphate reductase CDP glutaredoxin, encoded by (grxD and (nrdE and nrdF)) or (grxB and (nrdE and nrdF)) or (grxA and (nrdE and nrdF)) or (grxC and (nrdE and nrdF)).
- CTP + H2O -> CMP + H + Diphosphate in the cytosol. Nucleoside triphosphate pyrophosphorylase ctp (EC 3.6.1.65, 3.6.1.8, 3.6.1.9), encoded by mazG or nudG.
- CTP + flavodoxin reduced -> H2O + flavodoxin oxidized + dCTP in the cytosol. ribonucleoside triphosphate reductase CTP flavodoxin, encoded by (fldB and nrdD) or (fldA and fpr and nrdD and nrdG) or (fldA and nrdD) or (fldB and fpr and nrdD and nrdG).
- P1 P4 Bis 5 guanosyl tetraphosphate + H2O -> 2 GDP + 2 H in the cytosol. Gp4G hydrolase, encoded by apaH.
- GTP + H2O + H -> Ammonium + XTP in the cytosol. GTP amine hydrolysis spontaneous, spontaneous (no gene).
- H2O + XTP -> H + Phosphate + XDP in the cytosol. nucleoside triphosphatase XTP (EC 3.6.1), encoded by yjjX.
- XTP + H2O -> Diphosphate + Xanthosine 5 phosphate + H in the cytosol. Nucleoside triphosphate pyrophosphorylase xtp (EC 3.6.1.-, 3.6.1.66), encoded by rdgB.
- GDP + ATP <-> GTP + ADP in the cytosol. nucleoside diphosphate kinase ATPGDP (EC 2.7.4.6), encoded by adk or ndk.
- UDP + ATP <-> UTP + ADP in the cytosol. nucleoside diphosphate kinase ATPUDP (EC 2.7.4.6), encoded by adk or ndk.
- UTP + H2O -> UMP + Diphosphate + H in the cytosol. Nucleoside triphosphate pyrophosphorylase utp (EC 3.6.1.8, 3.6.1.9), encoded by mazG.
- UTP + flavodoxin reduced -> flavodoxin oxidized + H2O + dUTP in the cytosol. ribonucleoside triphosphate reductase UTP flavodoxin, encoded by (fldA and fpr and nrdD and nrdG) or (fldB and nrdD) or (fldA and nrdD) or (fldB and fpr and nrdD and nrdG).
- Nicotinate D ribonucleotide + ATP + H <-> Diphosphate + Deamino NAD in the cytosol. nicotinate nucleotide adenylyltransferase (EC 2.7.7.1, 2.7.7.18), encoded by nadD.
- Xanthosine 5 phosphate + H2O -> Phosphate + Xanthosine in the periplasm. 5 nucleotidase XMP (EC 3.1.3.5), encoded by ushA or aphA.
- IMP + H2O -> Phosphate + Inosine in the periplasm. 5 nucleotidase IMP (EC 3.1.3.5, 3.1.3.99), encoded by aphA or ushA.
- dIMP + H2O -> Deoxyinosine + Phosphate in the periplasm. 5 nucleotidase dIMP periplasm, encoded by ushA or aphA.
- dUMP + H2O -> Phosphate + Deoxyuridine in the periplasm. 5 nucleotidase dUMP (EC 3.1.3.5, 3.1.3.89), encoded by ushA or aphA.
- UMP + H2O -> Uridine + Phosphate in the periplasm. 5 nucleotidase UMP (EC 3.1.3.5), encoded by aphA or ushA.
- dCMP + H2O -> Phosphate + Deoxycytidine in the periplasm. 5 nucleotidase dCMP (EC 3.1.3.5, 3.1.3.89), encoded by ushA or aphA.
- H2O + CMP -> Phosphate + Cytidine in the cytosol. 5 nucleotidase CMP (EC 3.1.3.5, 3.1.3.91), encoded by umpG.
- H2O + H + Cytidine -> Ammonium + Uridine in the cytosol. cytidine deaminase (EC 3.5.4.5), encoded by cdd.
- Cytidine + GTP -> GDP + H + CMP in the cytosol. cytidine kinase GTP (EC 2.7.1.213, 2.7.1.48), encoded by udk.
- H2O + CMP -> Cytidine + Phosphate in the periplasm. 5 nucleotidase CMP (EC 3.1.3.5, 3.1.3.91), encoded by aphA or ushA.
- dTMP + H2O -> Thymidine + Phosphate in the periplasm. 5 nucleotidase dTMP (EC 3.1.3.35, 3.1.3.5, 3.1.3.89), encoded by ushA or aphA.
- dAMP + H2O -> Deoxyadenosine + Phosphate in the periplasm. 5 nucleotidase dAMP (EC 3.1.3.5, 3.1.3.89), encoded by aphA or ushA.
- H2O + AMP -> Adenosine + Phosphate in the cytosol. 5 nucleotidase AMP (EC 3.1.3.5), encoded by umpG.
- Adenosine + H + H2O -> Inosine + Ammonium in the cytosol. Adenosine deaminase (EC 3.5.4.4), encoded by add.
- Adenosine + ATP -> AMP + H + ADP in the cytosol. adenosine kinase (EC 2.7.1.20, 2.7.1.74), encoded by adk.
- AMP + H2O -> Adenosine + Phosphate in the periplasm. 5 nucleotidase AMP (EC 3.1.3.5), encoded by ushA or aphA.
- dGMP + H2O -> Phosphate + Deoxyguanosine in the periplasm. 5 nucleotidase dGMP (EC 3.1.3.5, 3.1.3.89), encoded by ushA or aphA.
- GMP + H2O -> Phosphate + Guanosine in the periplasm. 5 nucleotidase GMP (EC 3.1.3.5), encoded by aphA or ushA.
- H2O + ATP -> ADP + H + Phosphate in the cytosol. nucleoside triphosphatase ATP (EC 3.6.1.15, 3.6.1.3, 3.6.1.5), encoded by hscC or rsgA.
- GTP + H2O -> Phosphate + H + GDP in the cytosol. nucleoside triphosphatase GTP (EC 3.6.1.15, 3.6.1.5, 3.6.5.1), encoded by rsgA.
- GTP + H2O -> H + Phosphate + GDP in the periplasm. nucleoside triphosphatase GTP periplasm (EC 3.6.1.15, 3.6.1.5, 3.6.5.1), encoded by appA.
- GTP + H2O -> GMP + H + Diphosphate in the cytosol. Nucleoside triphosphate pyrophosphorylase gtp (EC 3.6.1.-, 3.6.1.8, 3.6.1.9), encoded by mutT or mazG.
- ATP + H2O -> Diphosphate + AMP + H in the cytosol. Nucleoside triphosphate pyrophosphorylase atp (EC 3.6.1.8, 3.6.1.9), encoded by mazG.
- GTP + H2O -> Guanosine + Inorganic triphosphate in the cytosol. Nucleoside triphosphate tripolyhydrolase, encoded by dgt.
- ADP + Reduced thioredoxin -> Oxidized thioredoxin + dADP + H2O in the cytosol. ribonucleoside diphosphate reductase ADP (EC 1.17.4.1), encoded by ((nrdA and nrdB) and trxA) or ((nrdA and nrdB) and trxC).
- ATP + dAMP <-> ADP + dADP in the cytosol. deoxyadenylate kinase (EC 2.7.4.11, 2.7.4.13, 2.7.4.3), encoded by adk.
- ATP + dADP <-> dATP + ADP in the cytosol. nucleoside diphosphate kinase ATPdADP (EC 2.7.4.6), encoded by ndk or adk.
- dATP + H + H2O -> Ammonium + dITP in the cytosol. dATP amine hydrolysis spontaneous, spontaneous (no gene).
- dITP + H2O -> dIDP + H + Phosphate in the cytosol. nucleoside triphosphatase dITP, encoded by yjjX.
- dITP + H2O -> Diphosphate + H + dIMP in the cytosol. Nucleoside triphosphate pyrophosphorylase ditp (EC 3.6.1.-, 3.6.1.66), encoded by rdgB.
- dIMP + H2O -> Phosphate + Deoxyinosine in the cytosol. 5 nucleotidase dIMP, encoded by yfbR or umpG.
- dATP + H2O -> Diphosphate + dAMP + H in the cytosol. Nucleoside triphosphate pyrophosphorylase datp (EC 3.6.1.19, 3.6.1.9), encoded by mazG or nudB.
- H2O + dAMP -> Deoxyadenosine + Phosphate in the cytosol. 5 nucleotidase dAMP (EC 3.1.3.5, 3.1.3.89), encoded by yfbR or umpG.
- H2O + H + Deoxyadenosine -> Deoxyinosine + Ammonium in the cytosol. Deoxyadenosine deaminase (EC 3.5.4.4), encoded by add.
- ADP + glutaredoxin reduced -> glutaredoxin oxidized + dADP + H2O in the cytosol. ribonucleoside diphosphate reductase ADP glutaredoxin, encoded by (grxD and (nrdE and nrdF)) or (grxA and (nrdE and nrdF)) or (grxB and (nrdE and nrdF)) or (grxC and (nrdE and nrdF)).
- Reduced thioredoxin + GDP -> Oxidized thioredoxin + dGDP + H2O in the cytosol. ribonucleoside diphosphate reductase GDP (EC 1.17.4.1), encoded by ((nrdA and nrdB) and trxC) or ((nrdA and nrdB) and trxA).
- ATP + dGMP <-> dGDP + ADP in the cytosol. deoxyguanylate kinase dGMPATP (EC 2.7.4.12, 2.7.4.13, 2.7.4.8), encoded by gmk.
- dGDP + ATP <-> dGTP + ADP in the cytosol. nucleoside diphosphate kinase ATPdGDP (EC 2.7.4.6), encoded by ndk or adk.
- dGTP + H2O -> dGMP + Diphosphate + H in the cytosol. Nucleoside triphosphate pyrophosphorylase dgtp (EC 3.6.1.-, 3.6.1.19, 3.6.1.9), encoded by mazG or mutT.
- dGMP + H2O -> Phosphate + Deoxyguanosine in the cytosol. 5 nucleotidase dGMP (EC 3.1.3.5, 3.1.3.89), encoded by yfbR or umpG.
- dGTP + H2O -> Deoxyguanosine + Inorganic triphosphate in the cytosol. Nucleoside triphosphate tripolyhydrolase (EC 3.1.5.1), encoded by dgt.
- GDP + glutaredoxin reduced -> glutaredoxin oxidized + dGDP + H2O in the cytosol. ribonucleoside diphosphate reductase GDP glutaredoxin, encoded by (grxC and (nrdE and nrdF)) or (grxB and (nrdE and nrdF)) or (grxD and (nrdE and nrdF)) or (grxA and (nrdE and nrdF)).
- UDP + Reduced thioredoxin -> dUDP + Oxidized thioredoxin + H2O in the cytosol. ribonucleoside diphosphate reductase UDP (EC 1.17.4.1), encoded by ((nrdA and nrdB) and trxC) or ((nrdA and nrdB) and trxA).
- glutaredoxin reduced + UDP -> dUDP + glutaredoxin oxidized + H2O in the cytosol. ribonucleoside diphosphate reductase UDP glutaredoxin, encoded by (grxB and (nrdE and nrdF)) or (grxC and (nrdE and nrdF)) or (grxD and (nrdE and nrdF)) or (grxA and (nrdE and nrdF)).
- ATP + flavodoxin reduced -> dATP + flavodoxin oxidized + H2O in the cytosol. ribonucleoside triphosphate reductase ATP flavodoxin, encoded by (fldB and fpr and nrdD and nrdG) or (fldB and nrdD) or (fldA and nrdD) or (fldA and fpr and nrdD and nrdG).
- flavodoxin reduced + GTP -> dGTP + flavodoxin oxidized + H2O in the cytosol. ribonucleoside triphosphate reductase GTP flavodoxin, encoded by (fldA and nrdD) or (fldB and nrdD) or (fldB and fpr and nrdD and nrdG) or (fldA and fpr and nrdD and nrdG).